Pathway: Vancomycin resistance - Flavobacterium sp. CFS9
KEGG pathway flq01502
Organism: Flavobacterium sp. CFS9 (Prokaryotes > Bacteria > Bacteroidota > Flavobacterium)
Genes are placed on KEGG's reference pathway by orthology. The organism may not use every step.
Only part of this genome's gene assignments is listed here.
Class: Human Diseases > Drug resistance: antimicrobial

Vancomycin (VCM) is a glycopeptide antibiotic agent that inhibits the synthesis of peptidolgycan in the production of bacterial cell walls. It is active in most Gram-positive bacteria and acts by binding to the D-Ala-D-Ala C-terminus of pentapeptide, thus blocking the addition of subunits to the peptidoglycan backbone. The resistance to VCM was first described among enterococci in the late 1980s in Europe. Subsequently, vancomycin-resistant enteococci (VRE) have been observed in many countries. The genes encoding resistance are carried on plasmids that can tranfer themselves from cell to cell and on tranponsons that can jump from plamids to the chromosome. Up to now, at least six resistance operon types are characterized, namely VanA, VanB, VanC, VanD, VanE and VanG. The VanA and VanB operons are detected on plasmids or in the chromosome, whereas the rest are found in the chromosome. In addition, Streptomyces, which is non-pathogenic, non-glycopeptide-producing actinomycete, also shows high-level resistance to VCM. In Streptomyces, novel genes (vanK and vanJ) are characterized with no counterparts found in the resistance clusters of pathogenic bacteria. The expression of vancomycin resistance pathway is induced by the VanS-VanR two component system, and D-Ala-D-Lac or D-Ala-D-Ser dipsipeptides are formed in place of D-Ala-D-Ala dipeptide. Thus, VCM cannot bind to pentadepsipeptide[D-Lac] or pentadepsipeptide[D-Ser]. The D-Ala-D-Lac variation shows high levels of resistance to VCM, especially in VanA type, wheras the D-Ala-D-Ser variation shows low levels of resistance. The modified pepidoglycan can interact with cross-linking enzymes (PBPs), thus cell wall is successfully formed.

[Genes]
CFS9_21100: UDP-N-acetylmuramoyl-tripeptide--D-alanyl-D-alanine ligase [K01929; EC 6.3.2.10]
murG (CFS9_23780): UDP-N-acetylglucosamine--N-acetylmuramyl-(pentapeptide) pyrophosphoryl-undecaprenol N-acetylglucosamine transferase [K02563; EC 2.4.1.227]
